Cardiolipin Biosynthesis CL(a-13:0/a-13:0/a-15:0/a-17:0) (SMP0043683, PW044587)

Organism: Homo sapiens
Category: Disease

Summary:
Cardiolipin (CL) is an important component of the inner mitochondrial membrane where it constitutes about 20% of the total lipid composition. It is essential for the optimal function of numerous enzymes that are involved in mitochondrial energy metabolism. (Wikipedia) Cardiolipin biosynthesis occurs mainly in the mitochondria, but there also exists an alternative synthesis route for CDP-diacylglycerol that takes place in the endoplasmic reticulum. This second route may supplement this pathway. All membrane-localized enzymes are coloured dark green in the image. First, dihydroxyacetone phosphate (or glycerone phosphate) from glycolysis is used by the cytosolic enzyme glycerol-3-phosphate dehydrogenase [NAD(+)] to synthesize sn-glycerol 3-phosphate. Second, the mitochondrial outer membrane enzyme glycerol-3-phosphate acyltransferase esterifies an acyl-group to the sn-1 position of sn-glycerol 3-phosphate to form 1-acyl-sn-glycerol 3-phosphate (lysophosphatidic acid or LPA). Third, the enzyme 1-acyl-sn-glycerol-3-phosphate acyltransferase converts LPA into phosphatidic acid (PA or 1,2-diacyl-sn-glycerol 3-phosphate) by esterifying an acyl-group to the sn-2 position of the glycerol backbone. PA is then transferred to the inner mitochondrial membrane to continue cardiolipin synthesis. Fourth, magnesium-dependent phosphatidate cytidylyltransferase catalyzes the conversion of PA into CDP-diacylglycerol. Fifth, CDP-diacylglycerol--glycerol-3-phosphate 3-phosphatidyltransferase synthesizes phosphatidylglycerophosphate (PGP). Sixth, phosphatidylglycerophosphatase and protein-tyrosine phosphatase dephosphorylates PGP to form phosphatidylglycerol (PG). Last, cardiolipin synthase catalyzes the synthesis of cardiolipin by transferring a phosphatidyl group from a second CDP-diacylglycerol to PG. It requires a divalent metal cation cofactor. Newly synthesized cardiolipins undergo remodeling, a process carried out by the enzyme tafazzin. A mutated tafazzin gene disrupts this post-synthetic remodeling and causes Barth syndrome (BTHS), an X-linked human disease (PMID: 16973164). BTHS patients seem to lack acyl specificity and consequently, many potential cardiolipin species can exist (PMID: 16226238).

Reactions:
1. NADH + Dihydroxyacetone phosphate + Hydrogen Ion => NAD + Glycerol 3-phosphate; catalyst: Glycerol-3-phosphate dehydrogenase [NAD(+)], cytoplasmic (GPD1)
2. Anteisotridecanoyl-CoA + Glycerol 3-phosphate => Coenzyme A + LPA(a-13:0/0:0); catalyst: Glycerol-3-phosphate acyltransferase 1, mitochondrial (GPAM)
3. Anteisotridecanoyl-CoA + LPA(a-13:0/0:0) => Coenzyme A + PA(a-13:0/a-13:0); catalyst: 1-acyl-sn-glycerol-3-phosphate acyltransferase epsilon (AGPAT5)
4. Cytidine triphosphate + PA(a-13:0/a-13:0) => CDP-DG(a-13:0/a-13:0) + Pyrophosphate; catalyst: Phosphatidate cytidylyltransferase 2 (CDS2); EC 2.7.7.41
5. CDP-DG(a-13:0/a-13:0) + Glycerol 3-phosphate => Cytidine monophosphate + PGP(a-13:0/a-13:0); catalyst: CDP-diacylglycerol--glycerol-3-phosphate 3-phosphatidyltransferase, mitochondrial (PGS1); EC 2.7.8.5
6. Water + PGP(a-13:0/a-13:0) => Phosphate + PG(a-13:0/a-13:0); catalyst: Phosphatidylglycerophosphatase and protein-tyrosine phosphatase 1 (PTPMT1)
7. CDP-DG(a-15:0/a-17:0) + PG(a-13:0/a-13:0) => Cytidine monophosphate + CL(a-13:0/a-13:0/a-15:0/a-17:0); catalyst: Cardiolipin synthase (CRLS1)

Linked pathways:
Glycolysis via Dihydroxyacetone phosphate

Proteins:
Phosphatidate cytidylyltransferase 2 (CDS2, O95674); Cardiolipin synthase (CRLS1, Q9UJA2); CDP-diacylglycerol--glycerol-3-phosphate 3-phosphatidyltransferase, mitochondrial (PGS1, Q32NB8); Glycerol-3-phosphate acyltransferase 1, mitochondrial (GPAM, Q9HCL2); Glycerol-3-phosphate dehydrogenase [NAD(+)], cytoplasmic (GPD1, P21695); Phosphatidylglycerophosphatase and protein-tyrosine phosphatase 1 (PTPMT1, Q8WUK0); 1-acyl-sn-glycerol-3-phosphate acyltransferase epsilon (AGPAT5, Q9NUQ2)

Metabolites:
Anteisotridecanoyl-CoA; CDP-DG(a-13:0/a-13:0); CDP-DG(a-15:0/a-17:0); CL(a-13:0/a-13:0/a-15:0/a-17:0); Coenzyme A; Cytidine monophosphate; Cytidine triphosphate; Dihydroxyacetone phosphate; Glycerol 3-phosphate; Hydrogen Ion; LPA(a-13:0/0:0); NAD; NADH; PA(a-13:0/a-13:0); PG(a-13:0/a-13:0); PGP(a-13:0/a-13:0); Phosphate; Pyrophosphate; Water

References:
PMID 16678169, PMID 21173190, PMID 22409430, PMID 18238778, PMID 16460752, PMID 24549054, PMID 7772607, PMID 14702039, PMID 17974005